AAA028A23 (joshamilton/Hamilton_acI_2017): Pentose phosphate pathway
Organism: an organism or community that the file does not name
8 reactions and 7 genes.
The model file names no subsystems; reactions are grouped by the subsystem or pathway that their identifiers have in BiGG, VMH, KEGG or MetaCyc, so a group may be only a fragment of its pathway.

1. ATP:D-ribose 5-phosphotransferase (rxn00772_c), EC 2.7.1.15
   D-Ribose <-> ribose-5-phosphate  (cytosol)
   Genes: AAA028A23_CDS_978

2. Sedoheptulose-7-phosphate:D-glyceraldehyde-3-phosphate (rxn01200_c), EC 2.2.1.1
   Glyceraldehyde3-phosphate + Sedoheptulose7-phosphate <-> ribose-5-phosphate + D-Xylulose5-phosphate  (cytosol)
   Genes: AAA028A23_CDS_1400

3. ATP:D-ribose-5-phosphate pyrophosphotransferase (rxn00770_c), EC 2.7.6.1
   ribose-5-phosphate <-> PRPP  (cytosol)
   Genes: AAA028A23_CDS_270

4. D-Ribose-5-phosphate ketol-isomerase (rxn00777_c), EC 5.3.1.6
   ribose-5-phosphate <-> D-Ribulose5-phosphate  (cytosol)
   Genes: AAA028A23_CDS_1353

5. D-Ribulose-5-phosphate 3-epimerase (rxn01116_c), EC 5.1.3.1
   D-Ribulose5-phosphate <-> D-Xylulose5-phosphate  (cytosol)
   Genes: AAA028A23_CDS_880

6. Deoxyribokinase (rxn01987_c), EC 2.7.1.15
   deoxyribose-5-phosphate <-> Thyminose  (cytosol)
   Genes: AAA028A23_CDS_978

7. 2-Deoxy-D-ribose-5-phosphate acetaldehyde-lyase (rxn00784_c), EC 4.1.2.4
   deoxyribose-5-phosphate <-> Acetaldehyde + Glyceraldehyde3-phosphate  (cytosol)
   Genes: AAA028A23_CDS_1010

8. Sedoheptulose-7-phosphate:D-glyceraldehyde-3-phosphate (rxn01333_c), EC 2.2.1.2
   Glyceraldehyde3-phosphate + Sedoheptulose7-phosphate <-> D-fructose-6-phosphate + D-Erythrose4-phosphate  (cytosol)
   Genes: AAA028A23_CDS_1399